Alanine, aspartate and glutamate metabolism in Staphylococcus equorum
Subsystem of KBase model GCF_001432245.1, a genome-scale metabolic model of Staphylococcus equorum. It holds 12 reactions and 14 genes.
The model file names no subsystems; reactions are grouped by the subsystem or pathway that their identifiers have in BiGG, VMH, KEGG or MetaCyc, so a group may be only a fragment of its pathway.

1. (S)-1-pyrroline-5-carboxylate:NAD+ oxidoreductase, EC 1.5.1.12
   2 H2O + NAD + 1-Pyrroline-5-carboxylate ⇌ NADH + L-Glutamate + H+  (cytosol)
   Genes: SE1039_RS11330

2. L-glutamine:D-fructose-6-phosphate isomerase (deaminating), EC 2.6.1.16
   L-Glutamine + D-fructose-6-phosphate ⇌ L-Glutamate + D-Glucosamine phosphate  (cytosol)
   Genes: SE1039_RS09380

3. L-Glutamate:NAD+ oxidoreductase (deaminating), EC 1.4.1.2, 1.4.1.3, 1.4.1.4
   H2O + NAD + L-Glutamate ⇌ NADH + NH3 + 2-Oxoglutarate + H+  (cytosol)
   Genes: SE1039_RS01790 and SE1039_RS03600

4. 4-Aminobutanoate:2-oxoglutarate aminotransferase, EC 2.6.1.19
   2-Oxoglutarate + GABA ⇌ L-Glutamate + 4-Oxobutanoate  (cytosol)
   Genes: SE1039_RS11985

5. L-Glutamate:ammonia ligase (ADP-forming), EC 6.3.1.2
   ATP + NH3 + L-Glutamate → ADP + Phosphate + L-Glutamine + H+  (cytosol)
   Genes: SE1039_RS05665

6. L-Glutamate:NADP+ oxidoreductase (transaminating), EC 1.4.1.13
   NADP + 2 L-Glutamate ⇌ NADPH + 2-Oxoglutarate + L-Glutamine + H+  (cytosol)
   Genes: SE1039_RS01095 and SE1039_RS01100

7. L-Aspartate:2-oxoglutarate aminotransferase, EC 2.6.1.1
   2-Oxoglutarate + L-Aspartate ⇌ L-Glutamate + Oxaloacetate  (cytosol)
   Genes: SE1039_RS08745

8. L-aspartate:L-glutamine amido-ligase (AMP-forming), EC 6.3.5.4
   H2O + ATP + L-Aspartate + L-Glutamine → PPi + AMP + L-Glutamate + 2 H+ + L-Asparagine  (cytosol)

9. L-Asparagine amidohydrolase, EC 3.5.1.1, 3.5.1.38
   H2O + L-Asparagine → NH3 + L-Aspartate  (cytosol)
   Genes: SE1039_RS06565

10. L-Citrulline:L-aspartate ligase (AMP-forming), EC 6.3.4.5
   ATP + L-Aspartate + Citrulline ⇌ PPi + AMP + 2 H+ + L-Argininosuccinate  (cytosol)
   Genes: SE1039_RS03630

11. 2-(Nomega-L-arginino)succinate arginine-lyase (fumarate-forming), EC 4.3.2.1
   L-Argininosuccinate ⇌ L-Arginine + Fumarate  (cytosol)
   Genes: SE1039_RS03625 and SE1039_RS12865

12. L-Alanine:NAD+ oxidoreductase (deaminating), EC 1.4.1.1
   H2O + NAD + L-Alanine ⇌ NADH + NH3 + Pyruvate + H+  (cytosol)
   Genes: SE1039_RS07615